# Sulfur relay system - Chryseobacterium sp. D764
KEGG pathway chrd04122
Organism: Chryseobacterium sp. D764 (Prokaryotes > Bacteria > Bacteroidota > Chryseobacterium)
Genes are placed on KEGG's reference pathway by orthology. The organism may not use every step.
Only part of this genome's gene assignments is listed here.
Class: Genetic Information Processing > Folding, sorting and degradation

Genes
  mnmA (KYG33_14845): tRNA-uridine 2-sulfurtransferase [K00566; EC 2.8.1.13]
  thiS (KYG33_13390): sulfur carrier protein [K03154]
  KYG33_13355: HesA/MoeB/ThiF family protein [K21029; EC 2.7.7.80]
